One subsystem of Path2Models BMID000000141065, a genome-scale metabolic model of Enterobacter cloacae EcWSU1: 4 reactions and 8 genes.
The model assigns no subsystems; reactions are grouped by the KEGG pathway of their KEGG reaction, so a group may be only a fragment of its pathway. Arrows are two-way because the pipeline did not curate directions.

1. dTDP-6-deoxy-L-talose:NADP+ 4-oxidoreductase, EC 1.1.1.133, 1.1.1.134
   H(+) + dTDP-4-dehydro-6-deoxy-L-mannose(2-) + NADPH <=> NADP(+) + dTDP-6-deoxy-beta-L-mannose  (intracellular)
   Genes: EcWSU1_02963 or MetaCyc_GHCE_3021_MONOMER

2. dTDP-4-dehydro-6-deoxy-D-glucose 3,5-epimerase, EC 5.1.3.13
   dTDP-4-dehydro-6-deoxy-L-mannose(2-) <=> dTDP-4-dehydro-6-deoxy-alpha-D-glucose  (intracellular)
   Genes: EcWSU1_02961 or MetaCyc_GHCE_3019_MONOMER

3. dTDPglucose 4,6-hydro-lyase, EC 4.2.1.46
   H2O + dTDP-4-dehydro-6-deoxy-alpha-D-glucose <=> dTDP-alpha-D-glucose  (intracellular)
   Genes: EcWSU1_02964 or MetaCyc_GHCE_3022_MONOMER

4. dTTP:alpha-D-glucose-1-phosphate thymidylyltransferase, EC 2.7.7.24, 2.7.7.33
   H(+) + diphosphate(3-) + dTDP-alpha-D-glucose <=> H(+) + dTTP(3-) + alpha-D-glucose 1-phosphate(2-)  (intracellular)
   Genes: EcWSU1_02962 or MetaCyc_GHCE_3020_MONOMER

Genes: EcWSU1_02963, MetaCyc_GHCE_3021_MONOMER, EcWSU1_02961, MetaCyc_GHCE_3019_MONOMER, EcWSU1_02964, MetaCyc_GHCE_3022_MONOMER, EcWSU1_02962, MetaCyc_GHCE_3020_MONOMER

Subsystem: Polyketide sugar unit biosynthesis